# Cardiolipin Biosynthesis CL(10:0/13:0/a-15:0/i-17:0) (SMP0599076)

Organism: Rattus norvegicus
Category: Metabolite Pathway / Metabolic
Propagated by homology from SMP0177215

## Summary
Cardiolipin (CL) is an important component of the inner mitochondrial membrane where it constitutes about 20% of the total lipid composition. It is essential for the optimal function of numerous enzymes that are involved in mitochondrial energy metabolism (Wikipedia). Cardiolipin biosynthesis occurs mainly in the mitochondria, but there also exists an alternative synthesis route for CDP-diacylglycerol that takes place in the endoplasmic reticulum. This second route may supplement this pathway. All membrane-localized enzymes are coloured dark green in the image. First, dihydroxyacetone phosphate (or glycerone phosphate) from glycolysis is used by the cytosolic enzyme glycerol-3-phosphate dehydrogenase [NAD(+)] to synthesize sn-glycerol 3-phosphate. Second, the mitochondrial outer membrane enzyme glycerol-3-phosphate acyltransferase esterifies an acyl-group to the sn-1 position of sn-glycerol 3-phosphate to form 1-acyl-sn-glycerol 3-phosphate (lysophosphatidic acid or LPA). Third, the enzyme 1-acyl-sn-glycerol-3-phosphate acyltransferase converts LPA into phosphatidic acid (PA or 1,2-diacyl-sn-glycerol 3-phosphate) by esterifying an acyl-group to the sn-2 position of the glycerol backbone. PA is then transferred to the inner mitochondrial membrane to continue cardiolipin synthesis. Fourth, magnesium-dependent phosphatidate cytidylyltransferase catalyzes the conversion of PA into CDP-diacylglycerol. Fifth, CDP-diacylglycerol--glycerol-3-phosphate 3-phosphatidyltransferase synthesizes phosphatidylglycerophosphate (PGP). Sixth, phosphatidylglycerophosphatase and protein-tyrosine phosphatase dephosphorylates PGP to form phosphatidylglycerol (PG). Last, cardiolipin synthase catalyzes the synthesis of cardiolipin by transferring a phosphatidyl group from a second CDP-diacylglycerol to PG. It requires a divalent metal cation cofactor.

## References
PMID 15057822, PMID 22673903, PMID 15489334, PMID 15632090